Organism: Bos taurus
Category: Metabolic

Reactions and transport:
1. NADH + Dihydroxyacetone phosphate + Hydrogen Ion => NAD + Glycerol 3-phosphate; catalysed by Glycerol-3-phosphate dehydrogenase [NAD(+)], cytoplasmic (GPD1)
2. Eicosanoyl-CoA + Glycerol 3-phosphate => Coenzyme A + LPA(20:0/0:0); catalysed by Dihydroxyacetone phosphate acyltransferase (GNPAT)
3. Transport: LPA(20:0/0:0) [Mitochondrial Outer Membrane] => LPA(20:0/0:0) [Endoplasmic Reticulum Membrane]
4. LPA(20:0/0:0) + Eicosadienoyl-CoA => Coenzyme A + PA(20:0/20:2(11Z,14Z)); catalysed by 1-acyl-sn-glycerol-3-phosphate acyltransferase alpha (AGPAT1)
5. Water + PA(20:0/20:2(11Z,14Z)) => DG(20:0/20:2(11Z,14Z)/0:0) + Phosphate; catalysed by Lipin 1 (LPIN1)
6. DG(20:0/20:2(11Z,14Z)/0:0) + Nervonoyl-CoA => Coenzyme A + TG(20:0/20:2(11Z,14Z)/24:1(15Z)); catalysed by Diacylglycerol O-acyltransferase 1 (DGAT1)

Linked pathways:
Glycolysis via Dihydroxyacetone phosphate

Proteins:
Glycerol-3-phosphate dehydrogenase [NAD(+)], cytoplasmic (GPD1, Q5EA88); Dihydroxyacetone phosphate acyltransferase (GNPAT, A4IF87); Lipin 1 (LPIN1, E1BPE8); Diacylglycerol O-acyltransferase 1 (DGAT1, Q8MK44); 1-acyl-sn-glycerol-3-phosphate acyltransferase alpha (AGPAT1, Q95JH2)

Metabolites:
Coenzyme A; DG(20:0/20:2(11Z,14Z)/0:0); Dihydroxyacetone phosphate; Eicosadienoyl-CoA; Eicosanoyl-CoA; Glycerol 3-phosphate; Hydrogen Ion; LPA(20:0/0:0); NAD; NADH; Nervonoyl-CoA; PA(20:0/20:2(11Z,14Z)); Phosphate; TG(20:0/20:2(11Z,14Z)/24:1(15Z)); Water

Description:
A triglyceride (TG, triacylglycerol, TAG, or triacylglyceride) is an ester derived from glycerol and three fatty acids. Triglycerides are the main constituents of body fat in humans and other animals, as well as vegetable fat. They are also present in the blood to enable the bidirectional transference of adipose fat and blood glucose from the liver, and are a major component of human skin oils (Wikipedia). De novo biosynthesis of triglycerides is also known as the phosphatidic acid pathway, and it is mainly associated with the liver and adipose tissue. All membrane-localized enzymes are coloured dark green in the image. First, dihydroxyacetone phosphate (or glycerone phosphate) from glycolysis is used by the cytosolic enzyme glycerol-3-phosphate dehydrogenase [NAD(+)] to synthesize sn-glycerol 3-phosphate. Second, the mitochondrial outer membrane enzyme glycerol-3-phosphate acyltransferase esterifies an acyl-group to the sn-1 position of sn-glycerol 3-phosphate to form 1-acyl-sn-glycerol 3-phosphate (lysophosphatidic acid or LPA). The next three steps are localized to the endoplasmic reticulum membrane. The enzyme 1-acyl-sn-glycerol-3-phosphate acyltransferase converts LPA into phosphatidic acid (1,2-diacyl-sn-glycerol 3-phosphate) by esterifying an acyl-group to the sn-2 position of the glycerol backbone. Next, magnesium-dependent phosphatidate phosphatase catalyzes the conversion of phosphatidic acid into diacylglycerol. Last, the enzyme diacylglycerol O-acyltransferase synthesizes triacylglycerol from diacylglycerol and a fatty acyl-CoA.

Pathway: De Novo Triacylglycerol Biosynthesis TG(20:0/20:2(11Z,14Z)/24:1(15Z)) (SMP0076229, PW077245)